# Cardiolipin Biosynthesis CL(i-14:0/18:0/24:0/24:0) (SMP0320619)

Organism: Mus musculus
Category: Metabolite Pathway / Metabolic

## Description
Cardiolipin (CL) is an important component of the inner mitochondrial membrane where it constitutes about 20% of the total lipid composition. It is essential for the optimal function of numerous enzymes that are involved in mitochondrial energy metabolism (Wikipedia). Cardiolipin biosynthesis occurs mainly in the mitochondria, but there also exists an alternative synthesis route for CDP-diacylglycerol that takes place in the endoplasmic reticulum. This second route may supplement this pathway. All membrane-localized enzymes are coloured dark green in the image. First, dihydroxyacetone phosphate (or glycerone phosphate) from glycolysis is used by the cytosolic enzyme glycerol-3-phosphate dehydrogenase [NAD(+)] to synthesize sn-glycerol 3-phosphate. Second, the mitochondrial outer membrane enzyme glycerol-3-phosphate acyltransferase esterifies an acyl-group to the sn-1 position of sn-glycerol 3-phosphate to form 1-acyl-sn-glycerol 3-phosphate (lysophosphatidic acid or LPA). Third, the enzyme 1-acyl-sn-glycerol-3-phosphate acyltransferase converts LPA into phosphatidic acid (PA or 1,2-diacyl-sn-glycerol 3-phosphate) by esterifying an acyl-group to the sn-2 position of the glycerol backbone. PA is then transferred to the inner mitochondrial membrane to continue cardiolipin synthesis. Fourth, magnesium-dependent phosphatidate cytidylyltransferase catalyzes the conversion of PA into CDP-diacylglycerol. Fifth, CDP-diacylglycerol--glycerol-3-phosphate 3-phosphatidyltransferase synthesizes phosphatidylglycerophosphate (PGP). Sixth, phosphatidylglycerophosphatase and protein-tyrosine phosphatase dephosphorylates PGP to form phosphatidylglycerol (PG). Last, cardiolipin synthase catalyzes the synthesis of cardiolipin by transferring a phosphatidyl group from a second CDP-diacylglycerol to PG. It requires a divalent metal cation cofactor.

## Reactions among these elements
1. Dihydroxyacetone phosphate + NADH => Glycerol 3-phosphate + NAD; catalyst: Glycerol-3-phosphate dehydrogenase [NAD(+)], cytoplasmic (Gpd1)
2. Isotetradecanoyl-CoA + Glycerol 3-phosphate => Coenzyme A + LysoPA(i-14:0/0:0); catalyst: Glycerol-3-phosphate acyltransferase

## Proteins
Glycerol-3-phosphate dehydrogenase [NAD(+)], cytoplasmic (Gpd1, P13707); Glycerol-3-phosphate dehydrogenase [NAD(+)], cytoplasmic (Gpd1, Q5DTS5); 1-Acyl-sn-glycerol-3-phosphate acyltransferase epsilon (Agpat5, Q9D1E8); 1-acyl-sn-glycerol-3-phosphate acyltransferase epsilon (Agpat5, Q8CGN6); Phosphatidate cytidylyltransferase 2 (Cds2, Q99L43); Phosphatidate cytidylyltransferase 2 (Cds2, Q6NSU1); CDP-diacylglycerol--glycerol-3-phosphate 3-phosphatidyltransferase, mitochondrial (Pgs1, Q8BHF7); CDP-diacylglycerol--glycerol-3-phosphate 3-phosphatidyltransferase, mitochondrial (Pgs1, Q8R4R7); Phosphatidylglycerophosphatase and protein-tyrosine phosphatase 1 (Ptpmt1, Q66GT5); Phosphatidylglycerophosphatase and protein-tyrosine phosphatase 1 (Ptpmt1, Q9D622); Glycerol-3-phosphate acyltransferase; Cardiolipin synthase

## Genes in the diagram
Gpam, Crls1

## Metabolites
CDP-DG(24:0/24:0); Coenzyme A; Cytidine monophosphate; Cytidine triphosphate; Dihydroxyacetone phosphate; Glycerol 3-phosphate; Hydrogen Ion; Isotetradecanoyl-CoA; LysoPA(i-14:0/0:0); NAD; NADH; PG(16:0/16:0); Phosphate; Pyrophosphate; Stearoyl-CoA; Water

## References
PMID 3027100, PMID 3755721, PMID 3015943, PMID 1721057, PMID 16682971, PMID 16141072